One subsystem of combine_halo_meta100_iJO1366_gap_fill_with_core_biomass_without_missing_genes (Halo-GEM), a genome-scale metabolic model of an organism that the file does not name: 3 reactions and 3 genes.

- preQ1 + 16S rRNA guanine → guanine + a 7-aminomethyl-7-deazaguanine at position 34 of a tRNA containing GUN anticodon in the cytosol. tRNA-guanine transglycosylase (EC 2.4.2.29), encoded by g2621. Rhea 24105; KEGG R10209.
- S-Adenosyl-L-methionine + a 7-aminomethyl-7-deazaguanine at position 34 of a tRNA containing GUN anticodon → adenine + L-methionine + H+ + a tRNA epoxyqueuosine in the cytosol. tRNA preQ134 S-adenosylmethionine ribosyltransferase-isomerase (EC 2.4.99.17), encoded by g2622. Rhea 32156.
- A(H2) + a tRNA epoxyqueuosine → an oxidized electron carrier + H2O + a queuosine34 in tRNA in the cytosol. epoxyqueuosine reductase (EC 1.17.99.6), encoded by g0436.

Genes: g0436, g2621, g2622

Subsystem: queuosine biosynthesis